AGORA2 Acinetobacter baumannii Naval 21: Glycerophospholipid metabolism (part 2 of 2)
Organism: Acinetobacter baumannii Naval 21
182 reactions and 24 genes.

- CTP + H+ + 1,2-diisotetradecanoyl-sn-glycerol 3-phosphate (12-methyl-tridecanoyl, iso-C14) → CDP-1,2-diisotetradecanoylglycerol (12-methyl-tridecanoyl, iso-C14) + Diphosphate in the cytosol. isotetradecanoyl-phosphatidate cytidylyltransferase (EC 2.7.7.41), encoded by ACINNAV21_RS09210.
- CDP-1,2-diisotetradecanoylglycerol (12-methyl-tridecanoyl, iso-C14) + Glycerol 3-phosphate → CMP + H+ + Phosphatidylglycerophosphate (12-methyltridecanoyl, iso-C14) in the cytosol. isotetradecanoyl-CDPdiacylglycerolsn-glycerol-3-phosphate 3-phosphatidyltransferase (EC 2.7.8.5), encoded by ACINNAV21_RS20465.
- H2O + Phosphatidylglycerophosphate (12-methyltridecanoyl, iso-C14) → Phosphatidylglycerol (12-methyltridecanoyl, iso-C14) + phosphate in the cytosol. isotetradecanoyl-Phosphatidylglycerophosphate phosphohydrolase (EC 3.1.3.27), encoded by ACINNAV21_RS0104005.
- CDP-1,2-diisotetradecanoylglycerol (12-methyl-tridecanoyl, iso-C14) + L-serine → CMP + H+ + Phosphatidylserine (12-methyl-tridecanoyl, iso-C14) in the cytosol. isotetradecanoyl-CDPdiacylglycerol-serine O-phosphatidyltransferase (EC 2.7.8.8), encoded by ACINNAV21_RS13425.
- H+ + Phosphatidylserine (12-methyl-tridecanoyl, iso-C14) → CO2 + Phosphatidylethanolamine (12-methyl-tridecanoyl, iso-C14) in the cytosol. isotetradecanoyl-phosphatidylserine decarboxylase (EC 4.1.1.65), encoded by ACINNAV21_RS10135.
- Glycerol 3-phosphate + H+ + fa3coa,Iso-C15:0 CoA Isopentadecanoyl-CoA → 1-isopentadecanoyl-sn-glycerol 3-phosphate (13-methyl-tetradecanoyl, iso-C15) + CoA in the cytosol. isopentadecanoyl-glycerol-3-phosphate O-acyltransferase (EC 2.3.1.15), encoded by ACINNAV21_RS13805.
- 1-isopentadecanoyl-sn-glycerol 3-phosphate (13-methyl-tetradecanoyl, iso-C15) + fa3coa,Iso-C15:0 CoA Isopentadecanoyl-CoA → CoA + H+ + 1,2-diisopentadecanoyl-sn-glycerol 3-phosphate (13-methyl-tetradecanoyl, iso-C15) in the cytosol. isopentadecanoyl-1-acylglycerol-3-phosphate O-acyltransferase (EC 2.3.1.51), encoded by ACINNAV21_RS18890 or ACINNAV21_RS05265.
- CTP + H+ + 1,2-diisopentadecanoyl-sn-glycerol 3-phosphate (13-methyl-tetradecanoyl, iso-C15) → CDP-1,2-diisopentadecanoylglycerol (13-methyl-tetradecanoyl, iso-C15) + Diphosphate in the cytosol. isopentadecanoyl-phosphatidate cytidylyltransferase (EC 2.7.7.41), encoded by ACINNAV21_RS09210.
- CDP-1,2-diisopentadecanoylglycerol (13-methyl-tetradecanoyl, iso-C15) + Glycerol 3-phosphate → CMP + H+ + Phosphatidylglycerophosphate (13-methyltetradecanoyl, iso-C15) in the cytosol. isopentadecanoyl-CDPdiacylglycerolsn-glycerol-3-phosphate 3-phosphatidyltransferase (EC 2.7.8.5), encoded by ACINNAV21_RS20465.
- H2O + Phosphatidylglycerophosphate (13-methyltetradecanoyl, iso-C15) → Phosphatidylglycerol (13-methyltetradecanoyl, iso-C15) + phosphate in the cytosol. isopentadecanoyl-Phosphatidylglycerophosphate phosphohydrolase (EC 3.1.3.27), encoded by ACINNAV21_RS0104005.
- CDP-1,2-diisopentadecanoylglycerol (13-methyl-tetradecanoyl, iso-C15) + L-serine → CMP + H+ + Phosphatidylserine (13-methyl-tetradecanoyl, iso-C15) in the cytosol. isopentadecanoyl-CDPdiacylglycerol-serine O-phosphatidyltransferase (EC 2.7.8.8), encoded by ACINNAV21_RS13425.
- H+ + Phosphatidylserine (13-methyl-tetradecanoyl, iso-C15) → CO2 + Phosphatidylethanolamine (13-methyl-tetradecanoyl, iso-C15) in the cytosol. isopentadecanoyl-phosphatidylserine decarboxylase (EC 4.1.1.65), encoded by ACINNAV21_RS10135.
- Glycerol 3-phosphate + H+ + fa6coa,Iso-C16:0 CoA Isohexadecanoyl-CoA → 1-isohexadecanoyl-sn-glycerol 3-phosphate (14-methyl-pentadecanoyl, iso-C16) + CoA in the cytosol. isohexadecanoyl-glycerol-3-phosphate O-acyltransferase (EC 2.3.1.15), encoded by ACINNAV21_RS13805.
- 1-isohexadecanoyl-sn-glycerol 3-phosphate (14-methyl-pentadecanoyl, iso-C16) + fa6coa,Iso-C16:0 CoA Isohexadecanoyl-CoA → CoA + H+ + 1,2-diisohexadecanoyl-sn-glycerol 3-phosphate (14-methyl-pentadecanoyl, iso-C16) in the cytosol. isohexadecanoyl-1-acylglycerol-3-phosphate O-acyltransferase (EC 2.3.1.51), encoded by ACINNAV21_RS18890 or ACINNAV21_RS05265.
- CTP + H+ + 1,2-diisohexadecanoyl-sn-glycerol 3-phosphate (14-methyl-pentadecanoyl, iso-C16) → CDP-1,2-diisohexadecanoylglycerol (14-methyl-pentadecanoyl, iso-C16) + Diphosphate in the cytosol. isohexadecanoyl-phosphatidate cytidylyltransferase (EC 2.7.7.41), encoded by ACINNAV21_RS09210.
- CDP-1,2-diisohexadecanoylglycerol (14-methyl-pentadecanoyl, iso-C16) + Glycerol 3-phosphate → CMP + H+ + Phosphatidylglycerophosphate (14-methylpentadecanoyl, iso-C16) in the cytosol. isohexadecanoyl-CDPdiacylglycerolsn-glycerol-3-phosphate 3-phosphatidyltransferase (EC 2.7.8.5), encoded by ACINNAV21_RS20465.
- H2O + Phosphatidylglycerophosphate (14-methylpentadecanoyl, iso-C16) → Phosphatidylglycerol (14-methylpentadecanoyl, iso-C16) + phosphate in the cytosol. isohexadecanoyl-Phosphatidylglycerophosphate phosphohydrolase (EC 3.1.3.27), encoded by ACINNAV21_RS0104005.
- CDP-1,2-diisohexadecanoylglycerol (14-methyl-pentadecanoyl, iso-C16) + L-serine → CMP + H+ + Phosphatidylserine (14-methyl-pentadecanoyl, iso-C16) in the cytosol. isohexadecanoyl-CDPdiacylglycerol-serine O-phosphatidyltransferase (EC 2.7.8.8), encoded by ACINNAV21_RS13425.
- H+ + Phosphatidylserine (14-methyl-pentadecanoyl, iso-C16) → CO2 + Phosphatidylethanolamine (14-methyl-pentadecanoyl, iso-C16) in the cytosol. isohexadecanoyl-phosphatidylserine decarboxylase (EC 4.1.1.65), encoded by ACINNAV21_RS10135.
- Glycerol 3-phosphate + fa11coa, Iso-C17:0 CoA Isoheptadecanoyl-CoA → 1-isoheptadecanoyl-sn-glycerol 3-phosphate (15-methyl-hexadecanoyl, iso-C17) + CoA in the cytosol. isoheptadecanoyl-glycerol-3-phosphate O-acyltransferase (EC 2.3.1.15), encoded by ACINNAV21_RS13805.
- 1-isoheptadecanoyl-sn-glycerol 3-phosphate (15-methyl-hexadecanoyl, iso-C17) + fa11coa, Iso-C17:0 CoA Isoheptadecanoyl-CoA → CoA + 1,2-diisoheptadecanoyl-sn-glycerol 3-phosphate (15-methyl-hexadecanoyl, iso-C17) in the cytosol. isoheptadecanoyl-1-acylglycerol-3-phosphate O-acyltransferase (EC 2.3.1.51), encoded by ACINNAV21_RS05265 or ACINNAV21_RS18890.
- CTP + H+ + 1,2-diisoheptadecanoyl-sn-glycerol 3-phosphate (15-methyl-hexadecanoyl, iso-C17) → CDP-1,2-diisoheptadecanoylglycerol (15-methyl-hexadecanoyl, iso-C17) + Diphosphate in the cytosol. isoheptadecanoyl-phosphatidate cytidylyltransferase (EC 2.7.7.41), encoded by ACINNAV21_RS09210.
- CDP-1,2-diisoheptadecanoylglycerol (15-methyl-hexadecanoyl, iso-C17) + Glycerol 3-phosphate → CMP + H+ + Phosphatidylglycerophosphate (15-methyl-hexadecanoyl, iso-C17) in the cytosol. isoheptadecanoyl-CDPdiacylglycerolsn-glycerol-3-phosphate 3-phosphatidyltransferase (EC 2.7.8.5), encoded by ACINNAV21_RS20465.
- H2O + Phosphatidylglycerophosphate (15-methyl-hexadecanoyl, iso-C17) → Phosphatidylglycerol (15-methyl-hexadecanoyl, iso-C17) + phosphate in the cytosol. isoheptadecanoyl-Phosphatidylglycerophosphate phosphohydrolase (EC 3.1.3.27), encoded by ACINNAV21_RS0104005.
- CDP-1,2-diisoheptadecanoylglycerol (15-methyl-hexadecanoyl, iso-C17) + L-serine → CMP + H+ + Phosphatidylserine (15-methyl-hexadecanoyl, iso-C17) in the cytosol. isoheptadecanoyl-CDPdiacylglycerol-serine O-phosphatidyltransferase (EC 2.7.8.8), encoded by ACINNAV21_RS13425.
- H+ + Phosphatidylserine (15-methyl-hexadecanoyl, iso-C17) → CO2 + Phosphatidylethanolamine (15-methyl-hexadecanoyl, iso-C17) in the cytosol. isoheptadecanoyl-phosphatidylserine decarboxylase (EC 4.1.1.65), encoded by ACINNAV21_RS10135.
- Glycerol 3-phosphate + NAD+ ⇌ Dihydroxyacetone phosphate + H+ + NADH in the cytosol. Glycerol-3-Phosphate Dehydrogenase (NAD) (EC 1.1.1.94), encoded by ACINNAV21_RS08260.
- Dihydroxyacetone phosphate + H2O → glycerone + phosphate in the cytosol. Alkaline Phosphatase (EC 3.1.3.1), encoded by ACINNAV21_RS15685.
- Glycerol 3-phosphate + NADP+ → Dihydroxyacetone phosphate + H+ + NADPH in the cytosol. glycerol-3-phosphate dehydrogenase (NADP) (EC 1.1.1.94), encoded by ACINNAV21_RS08260.
- Glycerol 3-phosphate + Ubiquinone-8 → Dihydroxyacetone phosphate + Ubiquinol-8 in the cytosol. glycerol-3-phosphate dehydrogenase (ubiquinone-8) (EC 1.1.99.5), encoded by ACINNAV21_RS12235.
- Glycerol 3-phosphate + Menaquinone 8 → Dihydroxyacetone phosphate + Menaquinol 8 in the cytosol. glycerol-3-phosphate dehydrogenase (menaquinone-8) (EC 1.1.99.5), encoded by ACINNAV21_RS12235.
- 2-Demethylmenaquinone 8 + Glycerol 3-phosphate → 2-Demethylmenaquinol 8 + Dihydroxyacetone phosphate in the cytosol. glycerol-3-phosphate dehydrogenase (demethylmenaquinone-8) (EC 1.1.99.5), encoded by ACINNAV21_RS12235.
- FAD + Glycerol 3-phosphate → Dihydroxyacetone phosphate + FADH2 in the cytosol. glycerol 3 phosphate dehydrogenase FAD irreversible, encoded by ACINNAV21_RS12235.
- CDP-1,2-ditetradecanoylglycerol + L-serine → CMP + H+ + phosphatidylserine (ditetradecanoyl, n-C14:0) in the cytosol. Phosphatidylserine syntase (n-C14:0) (EC 2.7.8.8), encoded by ACINNAV21_RS13425.
- H+ + phosphatidylserine (ditetradecanoyl, n-C14:0) → CO2 + phosphatidylethanolamine (ditetradecanoyl, n-C14:0) in the cytosol. Phosphatidylserine decarboxylase (n-C14:0) (EC 4.1.1.65), encoded by ACINNAV21_RS10135.
- ATP + CoA + Pimelate → AMP + Pimeloyl-CoA + Diphosphate in the cytosol. 6-carboxyhexanoate-CoA ligase (EC 6.2.1.14), no gene assigned.
- 1,2-Diacyl-sn-glycerol (didodecanoyl, n-C12:0) + ATP → ADP + H+ + 1,2-didodecanoyl-sn-glycerol 3-phosphate in the cytosol. diacylglycerol kinase (n-C12:0) (EC 2.7.1.107), encoded by ACINNAV21_RS06215.
- 1,2-Diacyl-sn-glycerol (ditetradecanoyl, n-C14:0) + ATP → ADP + H+ + 1,2-ditetradecanoyl-sn-glycerol 3-phosphate in the cytosol. diacylglycerol kinase (n-C14:0) (EC 2.7.1.107), encoded by ACINNAV21_RS06215.
- 1,2-Diacyl-sn-glycerol (ditetradec-7-enoyl, n-C14:1) + ATP → ADP + H+ + 1,2-ditetradec-7-enoyl-sn-glycerol 3-phosphate in the cytosol. diacylglycerol kinase (n-C14:1) (EC 2.7.1.107), encoded by ACINNAV21_RS06215.
- 1,2-Diacyl-sn-glycerol (dihexadecanoyl, n-C16:0) + ATP → ADP + H+ + 1,2-dihexadecanoyl-sn-glycerol 3-phosphate in the cytosol. diacylglycerol kinase (n-C16:0) (EC 2.7.1.107), encoded by ACINNAV21_RS06215.
- 1,2-Diacyl-sn-glycerol (dihexadec-9-enoyl, n-C16:1) + ATP → ADP + H+ + 1,2-dihexadec-9-enoyl-sn-glycerol 3-phosphate in the cytosol. diacylglycerol kinase (n-C16:1) (EC 2.7.1.107), encoded by ACINNAV21_RS06215.
- 1,2-Diacyl-sn-glycerol (dioctadecanoyl, n-C18:0) + ATP → ADP + H+ + 1,2-dioctadecanoyl-sn-glycerol 3-phosphate in the cytosol. diacylglycerol kinase (n-C18:0) (EC 2.7.1.107), encoded by ACINNAV21_RS06215.
- 1,2-Diacyl-sn-glycerol (dioctadec-11-enoyl, n-C18:1) + ATP → ADP + H+ + 1,2-dioctadec-11-enoyl-sn-glycerol 3-phosphate in the cytosol. diacylglycerol kinase (n-C18:1) (EC 2.7.1.107), encoded by ACINNAV21_RS06215.
- sn-Glycero-3-phosphocholine + H2O → Choline + Glycerol 3-phosphate + H+ in the cytosol. Glycerophosphodiester Phosphodiesterase (Glycerophosphocholine) (EC 3.1.4.2, 3.1.4.46), encoded by ACINNAV21_RS06205 or ACINNAV21_RS19635 or ACINNAV21_RS14550.
- 1,2-Dianteisoheptadecanoyl-sn-glycerol + ATP → ADP + H+ + 1,2-dianteisoheptadecanoyl-sn-glycerol 3-phosphate (14-methyl-hexadecanoyl, anteiso-C17) in the cytosol. anteisoheptadecanoyl-Diacylglycerol kinase (EC 2.7.1.107), encoded by ACINNAV21_RS06215.
- 1,2-Dianteisopentadecanoyl-sn-glycerol + ATP → ADP + H+ + 1,2-dianteisopentadecanoyl-sn-glycerol 3-phosphate (12-methyl-tetradecanoyl, anteiso-C15) in the cytosol. anteisopentadecanoyl-Diacylglycerol kinase (EC 2.7.1.107), encoded by ACINNAV21_RS06215.
- 1,2-Diisoheptadecanoyl-sn-glycerol + ATP → ADP + H+ + 1,2-diisoheptadecanoyl-sn-glycerol 3-phosphate (15-methyl-hexadecanoyl, iso-C17) in the cytosol. isoheptadecanoyl-Diacylglycerol kinase (EC 2.7.1.107), encoded by ACINNAV21_RS06215.
- 1,2-Diisohexadecanoyl-sn-glycerol + ATP → ADP + H+ + 1,2-diisohexadecanoyl-sn-glycerol 3-phosphate (14-methyl-pentadecanoyl, iso-C16) in the cytosol. isohexadecanoyl-Diacylglycerol kinase (EC 2.7.1.107), encoded by ACINNAV21_RS06215.
- 1,2-Diisopentadecanoyl-sn-glycerol + ATP → ADP + H+ + 1,2-diisopentadecanoyl-sn-glycerol 3-phosphate (13-methyl-tetradecanoyl, iso-C15) in the cytosol. isopentadecanoyl-Diacylglycerol kinase (EC 2.7.1.107), encoded by ACINNAV21_RS06215.
- 1,2-Diisotetradecanoyl-sn-glycerol + ATP → ADP + H+ + 1,2-diisotetradecanoyl-sn-glycerol 3-phosphate (12-methyl-tridecanoyl, iso-C14) in the cytosol. isotetradecanoyl-Diacylglycerol kinase (EC 2.7.1.107), encoded by ACINNAV21_RS06215.
- 1-Acyl-sn-glycero-3-phosphoethanolamine (n-C12:0) + H2O → laurate + sn-Glycero-3-phosphoethanolamine + H+ in the cytosol. Lysophospholipase L1 (2-acylglycerophosphoethanolamine, n-C12:0) (EC 3.1.1.5), encoded by ACINNAV21_RS08700 or ACINNAV21_RS14340 or ACINNAV21_RS17675 or ACINNAV21_RS08495.
- sn-Glycero-3-phosphoethanolamine + H2O → Ethanolamine + Glycerol 3-phosphate + H+ in the cytosol. Glycerophosphodiester phosphodiesterase (Glycerophosphoethanolamine) (EC 3.1.4.46), encoded by ACINNAV21_RS06205 or ACINNAV21_RS19635 or ACINNAV21_RS14550.
- 1-Acyl-sn-glycero-3-phosphoethanolamine (n-C14:0) + H2O → sn-Glycero-3-phosphoethanolamine + H+ + tetradecanoate (n-C14:0) in the cytosol. Lysophospholipase L1 (2-acylglycerophosphoethanolamine, n-C14:0) (EC 3.1.1.5), encoded by ACINNAV21_RS08700 or ACINNAV21_RS17675 or ACINNAV21_RS14340 or ACINNAV21_RS08495.
- 1-Acyl-sn-glycero-3-phosphoethanolamine (n-C14:1) + H2O → sn-Glycero-3-phosphoethanolamine + H+ + tetradecenoate (n-C14:1) in the cytosol. Lysophospholipase L1 (2-acylglycerophosphoethanolamine, n-C14:1) (EC 3.1.1.5), encoded by ACINNAV21_RS08700 or ACINNAV21_RS17675 or ACINNAV21_RS14340 or ACINNAV21_RS08495.
- 1-Acyl-sn-glycero-3-phosphoethanolamine (n-C16:0) + H2O → sn-Glycero-3-phosphoethanolamine + H+ + Hexadecanoate (n-C16:0) in the cytosol. Lysophospholipase L1 (2-acylglycerophosphoethanolamine, n-C16:0) (EC 3.1.1.5), encoded by ACINNAV21_RS17675 or ACINNAV21_RS14340 or ACINNAV21_RS08700 or ACINNAV21_RS08495.
- 1-Acyl-sn-glycero-3-phosphoethanolamine (n-C16:1) + H2O → sn-Glycero-3-phosphoethanolamine + H+ + Hexadecenoate (n-C16:1) in the cytosol. Lysophospholipase L1 (2-acylglycerophosphoethanolamine, n-C16:1) (EC 3.1.1.5), encoded by ACINNAV21_RS17675 or ACINNAV21_RS14340 or ACINNAV21_RS08700 or ACINNAV21_RS08495.
- 1-Acyl-sn-glycero-3-phosphoethanolamine (n-C18:0) + H2O → sn-Glycero-3-phosphoethanolamine + H+ + octadecanoate (n-C18:0) in the cytosol. Lysophospholipase L1 (2-acylglycerophosphoethanolamine, n-C18:0) (EC 3.1.1.5), encoded by ACINNAV21_RS08495 or ACINNAV21_RS14340 or ACINNAV21_RS17675 or ACINNAV21_RS08700.
- 1-Acyl-sn-glycero-3-phosphoethanolamine (n-C18:1) + H2O → sn-Glycero-3-phosphoethanolamine + H+ + octadecenoate (n-C18:1) in the cytosol. Lysophospholipase L1 (2-acylglycerophosphoethanolamine, n-C18:1) (EC 3.1.1.5), encoded by ACINNAV21_RS08495 or ACINNAV21_RS14340 or ACINNAV21_RS17675 or ACINNAV21_RS08700.
- 1-Acyl-sn-glycero-3-phosphoglycerol (n-C12:0) + H2O → laurate + Glycerophosphoglycerol + H+ in the cytosol. Lysophospholipase L1 (2-acylglycerophosphoglycerol, n-C12:0) (EC 3.1.1.5), encoded by ACINNAV21_RS08495 or ACINNAV21_RS08700 or ACINNAV21_RS14340 or ACINNAV21_RS17675.
- Glycerophosphoglycerol + H2O → Glycerol 3-phosphate + Glycerol + H+ in the cytosol. Glycerophosphodiester phosphodiesterase (Glycerophosphoglycerol) (EC 3.1.4.46), encoded by ACINNAV21_RS14550 or ACINNAV21_RS19635 or ACINNAV21_RS06205.
- 1-Acyl-sn-glycero-3-phosphoglycerol (n-C14:0) + H2O → Glycerophosphoglycerol + H+ + tetradecanoate (n-C14:0) in the cytosol. Lysophospholipase L1 (2-acylglycerophosphoglycerol, n-C14:0) (EC 3.1.1.5), encoded by ACINNAV21_RS14340 or ACINNAV21_RS17675 or ACINNAV21_RS08700 or ACINNAV21_RS08495.
- 1-Acyl-sn-glycero-3-phosphoglycerol (n-C14:1) + H2O → Glycerophosphoglycerol + H+ + tetradecenoate (n-C14:1) in the cytosol. Lysophospholipase L1 (2-acylglycerophosphoglycerol, n-C14:1) (EC 3.1.1.5), encoded by ACINNAV21_RS08700 or ACINNAV21_RS14340 or ACINNAV21_RS17675 or ACINNAV21_RS08495.
- 1-Acyl-sn-glycero-3-phosphoglycerol (n-C16:0) + H2O → Glycerophosphoglycerol + H+ + Hexadecanoate (n-C16:0) in the cytosol. Lysophospholipase L1 (2-acylglycerophosphoglycerol, n-C16:0) (EC 3.1.1.5), encoded by ACINNAV21_RS08700 or ACINNAV21_RS14340 or ACINNAV21_RS17675 or ACINNAV21_RS08495.
- 1-Acyl-sn-glycero-3-phosphoglycerol (n-C16:1) + H2O → Glycerophosphoglycerol + H+ + Hexadecenoate (n-C16:1) in the cytosol. Lysophospholipase L1 (2-acylglycerophosphoglycerol, n-C16:1) (EC 3.1.1.5), encoded by ACINNAV21_RS08700 or ACINNAV21_RS17675 or ACINNAV21_RS14340 or ACINNAV21_RS08495.
- 1-Acyl-sn-glycero-3-phosphoglycerol (n-C18:0) + H2O → Glycerophosphoglycerol + H+ + octadecanoate (n-C18:0) in the cytosol. Lysophospholipase L1 (2-acylglycerophosphoglycerol, n-C18:0) (EC 3.1.1.5), encoded by ACINNAV21_RS17675 or ACINNAV21_RS14340 or ACINNAV21_RS08700 or ACINNAV21_RS08495.
- 1-Acyl-sn-glycero-3-phosphoglycerol (n-C18:1) + H2O → Glycerophosphoglycerol + H+ + octadecenoate (n-C18:1) in the cytosol. Lysophospholipase L1 (2-acylglycerophosphoglycerol, n-C18:1) (EC 3.1.1.5), encoded by ACINNAV21_RS14340 or ACINNAV21_RS17675 or ACINNAV21_RS08700 or ACINNAV21_RS08495.
- 2-dodecanoyl-sn-glycerol 3-phosphate + H2O → laurate + Glycerol 3-phosphate + 2 H+ in the cytosol. Lysophospholipase L2 (2-acylglycerophosphotidate, n-C12:0) (EC 3.1.1.5), encoded by ACINNAV21_RS08700 or ACINNAV21_RS17675 or ACINNAV21_RS14340 or ACINNAV21_RS08495.
- 2-tetradecanoyl-sn-glycerol 3-phosphate + H2O → Glycerol 3-phosphate + 2 H+ + tetradecanoate (n-C14:0) in the cytosol. Lysophospholipase L2 (2-acylglycerophosphotidate, n-C14:0) (EC 3.1.1.5), encoded by ACINNAV21_RS08495 or ACINNAV21_RS14340 or ACINNAV21_RS17675 or ACINNAV21_RS08700.
- 2-tetradec-7-enoyl-sn-glycerol 3-phosphate + H2O → Glycerol 3-phosphate + 2 H+ + tetradecenoate (n-C14:1) in the cytosol. Lysophospholipase L2 (2-acylglycerophosphotidate, n-C14:1) (EC 3.1.1.5), encoded by ACINNAV21_RS08495 or ACINNAV21_RS08700 or ACINNAV21_RS17675 or ACINNAV21_RS14340.
- 2-hexadecanoyl-sn-glycerol 3-phosphate + H2O → Glycerol 3-phosphate + 2 H+ + Hexadecanoate (n-C16:0) in the cytosol. Lysophospholipase L2 (2-acylglycerophosphotidate, n-C16:0) (EC 3.1.1.5), encoded by ACINNAV21_RS17675 or ACINNAV21_RS14340 or ACINNAV21_RS08700 or ACINNAV21_RS08495.
- 2-hexadec-9-enoyl-sn-glycerol 3-phosphate + H2O → Glycerol 3-phosphate + 2 H+ + Hexadecenoate (n-C16:1) in the cytosol. Lysophospholipase L2 (2-acylglycerophosphotidate, n-C16:1) (EC 3.1.1.5), encoded by ACINNAV21_RS17675 or ACINNAV21_RS14340 or ACINNAV21_RS08700 or ACINNAV21_RS08495.
- 2-octadecanoyl-sn-glycerol 3-phosphate + H2O → Glycerol 3-phosphate + 2 H+ + octadecanoate (n-C18:0) in the cytosol. Lysophospholipase L2 (2-acylglycerophosphotidate, n-C18:0) (EC 3.1.1.5), encoded by ACINNAV21_RS17675 or ACINNAV21_RS14340 or ACINNAV21_RS08700 or ACINNAV21_RS08495.
- 2-octadec-11-enoyl-sn-glycerol 3-phosphate + H2O → Glycerol 3-phosphate + 2 H+ + octadecenoate (n-C18:1) in the cytosol. Lysophospholipase L2 (2-acylglycerophosphotidate, n-C18:1) (EC 3.1.1.5), encoded by ACINNAV21_RS14340 or ACINNAV21_RS17675 or ACINNAV21_RS08700 or ACINNAV21_RS08495.
- 2-Acyl-sn-glycero-3-phosphoethanolamine (n-C12:0) + H2O → laurate + sn-Glycero-3-phosphoethanolamine + H+ in the cytosol. Lysophospholipase L2 (2-acylglycerophosphoethanolamine, n-C12:0) (EC 3.1.1.5), encoded by ACINNAV21_RS08700 or ACINNAV21_RS14340 or ACINNAV21_RS17675 or ACINNAV21_RS08495.
- 2-Acyl-sn-glycero-3-phosphoethanolamine (n-C14:0) + H2O → sn-Glycero-3-phosphoethanolamine + H+ + tetradecanoate (n-C14:0) in the cytosol. Lysophospholipase L2 (2-acylglycerophosphoethanolamine, n-C14:0) (EC 3.1.1.5), encoded by ACINNAV21_RS08495 or ACINNAV21_RS08700 or ACINNAV21_RS17675 or ACINNAV21_RS14340.
- 2-Acyl-sn-glycero-3-phosphoethanolamine (n-C14:1) + H2O → sn-Glycero-3-phosphoethanolamine + H+ + tetradecenoate (n-C14:1) in the cytosol. Lysophospholipase L2 (2-acylglycerophosphoethanolamine, n-C14:1) (EC 3.1.1.5), encoded by ACINNAV21_RS08495 or ACINNAV21_RS08700 or ACINNAV21_RS14340 or ACINNAV21_RS17675.
- 2-Acyl-sn-glycero-3-phosphoethanolamine (n-C16:0) + H2O → sn-Glycero-3-phosphoethanolamine + H+ + Hexadecanoate (n-C16:0) in the cytosol. Lysophospholipase L2 (2-acylglycerophosphoethanolamine, n-C16:0) (EC 3.1.1.5), encoded by ACINNAV21_RS08495 or ACINNAV21_RS08700 or ACINNAV21_RS14340 or ACINNAV21_RS17675.
- 2-Acyl-sn-glycero-3-phosphoethanolamine (n-C16:1) + H2O → sn-Glycero-3-phosphoethanolamine + H+ + Hexadecenoate (n-C16:1) in the cytosol. Lysophospholipase L2 (2-acylglycerophosphoethanolamine, n-C16:1) (EC 3.1.1.5), encoded by ACINNAV21_RS08495 or ACINNAV21_RS17675 or ACINNAV21_RS14340 or ACINNAV21_RS08700.
- 2-Acyl-sn-glycero-3-phosphoethanolamine (n-C18:0) + H2O → sn-Glycero-3-phosphoethanolamine + H+ + octadecanoate (n-C18:0) in the cytosol. Lysophospholipase L2 (2-acylglycerophosphoethanolamine, n-C18:0) (EC 3.1.1.5), encoded by ACINNAV21_RS08700 or ACINNAV21_RS14340 or ACINNAV21_RS17675 or ACINNAV21_RS08495.
- 2-Acyl-sn-glycero-3-phosphoethanolamine (n-C18:1) + H2O → sn-Glycero-3-phosphoethanolamine + H+ + octadecenoate (n-C18:1) in the cytosol. Lysophospholipase L2 (2-acylglycerophosphoethanolamine, n-C18:1) (EC 3.1.1.5), encoded by ACINNAV21_RS08495 or ACINNAV21_RS08700 or ACINNAV21_RS17675 or ACINNAV21_RS14340.
- 2-Acyl-sn-glycero-3-phosphoglycerol (n-C12:0) + H2O → laurate + Glycerophosphoglycerol + H+ in the cytosol. Lysophospholipase L2 (2-acylglycerophosphoglycerol, n-C12:0) (EC 3.1.1.5), encoded by ACINNAV21_RS08495 or ACINNAV21_RS08700 or ACINNAV21_RS14340 or ACINNAV21_RS17675.
- 2-Acyl-sn-glycero-3-phosphoglycerol (n-C14:0) + H2O → Glycerophosphoglycerol + H+ + tetradecanoate (n-C14:0) in the cytosol. Lysophospholipase L2 (2-acylglycerophosphoglycerol, n-C14:0) (EC 3.1.1.5), encoded by ACINNAV21_RS08495 or ACINNAV21_RS08700 or ACINNAV21_RS14340 or ACINNAV21_RS17675.
- 2-Acyl-sn-glycero-3-phosphoglycerol (n-C14:1) + H2O → Glycerophosphoglycerol + H+ + tetradecenoate (n-C14:1) in the cytosol. Lysophospholipase L2 (2-acylglycerophosphoglycerol, n-C14:1) (EC 3.1.1.5), encoded by ACINNAV21_RS08495 or ACINNAV21_RS08700 or ACINNAV21_RS17675 or ACINNAV21_RS14340.
- 2-Acyl-sn-glycero-3-phosphoglycerol (n-C16:0) + H2O → Glycerophosphoglycerol + H+ + Hexadecanoate (n-C16:0) in the cytosol. Lysophospholipase L2 (2-acylglycerophosphoglycerol, n-C16:0) (EC 3.1.1.5), encoded by ACINNAV21_RS08700 or ACINNAV21_RS17675 or ACINNAV21_RS14340 or ACINNAV21_RS08495.
- 2-Acyl-sn-glycero-3-phosphoglycerol (n-C16:1) + H2O → Glycerophosphoglycerol + H+ + Hexadecenoate (n-C16:1) in the cytosol. Lysophospholipase L2 (2-acylglycerophosphoglycerol, n-C16:1) (EC 3.1.1.5), encoded by ACINNAV21_RS17675 or ACINNAV21_RS14340 or ACINNAV21_RS08700 or ACINNAV21_RS08495.
- 2-Acyl-sn-glycero-3-phosphoglycerol (n-C18:0) + H2O → Glycerophosphoglycerol + H+ + octadecanoate (n-C18:0) in the cytosol. Lysophospholipase L2 (2-acylglycerophosphoglycerol, n-C18:0) (EC 3.1.1.5), encoded by ACINNAV21_RS14340 or ACINNAV21_RS17675 or ACINNAV21_RS08700 or ACINNAV21_RS08495.
- 2-Acyl-sn-glycero-3-phosphoglycerol (n-C18:1) + H2O → Glycerophosphoglycerol + H+ + octadecenoate (n-C18:1) in the cytosol. Lysophospholipase L2 (2-acylglycerophosphoglycerol, n-C18:1) (EC 3.1.1.5), encoded by ACINNAV21_RS08495 or ACINNAV21_RS08700 or ACINNAV21_RS14340 or ACINNAV21_RS17675.